Gut microbiome atlas model msp_0048: Porphyrin and chlorophyll metabolism
Organism: [Eubacterium] sp. CAG:38 (metagenomic species pangenome msp_0048)
39 reactions.
The model file names no subsystems; reactions are grouped by the subsystem or pathway that their identifiers have in BiGG, VMH, KEGG or MetaCyc, so a group may be only a fragment of its pathway.

1. 5-Aminolevulinate hydro-lyase(adding 5-aminolevulinate and (rxn00029), EC 4.2.1.24
   2 5-Aminolevulinate → 2 H2O + H+ + Porphobilinogen  (cytosol)

2. Porphobilinogen ammonia-lyase (polymerizing) (rxn00060), EC 2.5.1.61, 4.3.1.8
   H2O + 4 Porphobilinogen → 4 NH3 + Hydroxymethylbilane  (cytosol)

3. Hydroxymethylbilane hydro-lyase(cyclizing) (rxn02264), EC 4.2.1.75
   Hydroxymethylbilane ⇌ H2O + UroporphyrinogenIII  (cytosol)

4. S-Adenosyl-L-methionine:uroporphyrin-III C-methyltransferase (rxn02287), EC 2.1.1.107
   2 S-Adenosyl-L-methionine + UroporphyrinogenIII ⇌ 2 S-Adenosyl-homocysteine + 2 H+ + Precorrin 2  (cytosol)

5. S-Adenosyl-L-methionine:precorrin-4 C20-methyltransferase (rxn02775), EC 2.1.1.130
   S-Adenosyl-L-methionine + H+ + Precorrin 2 ⇌ S-Adenosyl-homocysteine + Precorrin 3A  (cytosol)

6. S-Adenosyl-L-methionine:1-precorrin-6Y C5,15-methyltransferase (rxn03491), EC 2.1.1.132
   2 S-Adenosyl-L-methionine + Precorrin 6B ⇌ CO2 + 2 S-Adenosyl-homocysteine + 2 H+ + Precorrin 8  (cytosol)

7. S-Adenosyl-L-methionine:precorrin-3B C17-methyltransferase (rxn03513), EC 2.1.1.131
   S-Adenosyl-L-methionine + Precorrin 3B ⇌ S-Adenosyl-homocysteine + 2 H+ + Precorrin 4  (cytosol)

8. S-adenosyl-L-methionine:precorrin-4 C11 methyltransferase (rxn03514), EC 2.1.1.133
   S-Adenosyl-L-methionine + Precorrin 4 ⇌ S-Adenosyl-homocysteine + H+ + Precorrin 5  (cytosol)

9. precorrin-3B C17-methyltransferase (rxn04047), EC 2.1.1.131
   S-Adenosyl-L-methionine + Cobalt-precorrin 3 ⇌ S-Adenosyl-homocysteine + H+ + Cobalt-precorrin 4  (cytosol)

10. cobalt-precorrin-4 methyltransferase (rxn04048), EC 2.1.1.133
   S-Adenosyl-L-methionine + Cobalt-precorrin 4 ⇌ S-Adenosyl-homocysteine + Cobalt-precorrin 5  (cytosol)

11. rxn07587, EC 2.1.1.195
   S-Adenosyl-homocysteine + H+ + Cobalt-precorrin 6 → S-Adenosyl-L-methionine + Cobalt-precorrin 5B  (cytosol)

12. coproporphyrinogen-III:S-adenosyl-L-methionine (rxn04704), EC 1.3.99.22
   2 S-Adenosyl-L-methionine + CoproporphyrinogenIII ⇌ 2 CO2 + 2 L-Methionine + ProtoporphyrinogenIX + 2 5'-Deoxyadenosine  (cytosol)

13. S-adenosyl-L-methionine:cobalt-factor-II C20-methyltransferase (rxn14270), EC 2.1.1.151
   S-Adenosyl-L-methionine + Cobalt-precorrin 2 ⇌ S-Adenosyl-homocysteine + Cobalt-factor III  (cytosol)

14. rxn07586, EC 3.7.1.12
   H+ + Acetaldehyde + Cobalt-precorrin 5B → H2O + Cobalt-precorrin 5  (cytosol)

15. Precorrin 8X 11,12-methylmutase (rxn03512), EC 5.4.1.2
   H+ + Precorrin 8 ⇌ Hydrogenobyrinate  (cytosol)

16. rxn06887, EC 6.3.5.9
   2 H2O + 2 ATP + 2 L-Glutamine + Hydrogenobyrinate ⇌ 2 ADP + 2 Phosphate + 2 L-Glutamate + 2 H+ + Hydrogenobyrinate diamide  (cytosol)

17. adenosylcobyric acid synthase (glutamine-hydrolysing) (rxn03540), EC 6.3.5.10
   4 H2O + 4 ATP + 4 L-Glutamine + Adenosyl cobyrinate diamide ⇌ 4 ADP + 4 Phosphate + 4 L-Glutamate + 4 H+ + Adenosylcobyric acid  (cytosol)

18. L-Glutamate:tRNA(Glu) ligase (AMP-forming) (rxn06937), EC 6.1.1.17, 6.1.1.24
   ATP + L-Glutamate + H+ + tRNA-Glu → PPi + AMP + L-Glutamyl-tRNA-Glu  (cytosol)

19. L-glutamate-semialdehyde: NADP+ (rxn06591), EC 1.2.1.70
   NADPH + H+ + L-Glutamyl-tRNA-Glu ⇌ NADP + L-Glutamate1-semialdehyde + tRNA-Glu  (cytosol)

20. (S)-4-Amino-5-oxopentanoate 4,5-aminomutase (rxn01629), EC 5.4.3.8
   5-Aminolevulinate ⇌ L-Glutamate1-semialdehyde  (cytosol)

21. rxn06979, EC 6.3.1.-
   2 H2O + 2 ATP + 2 L-Glutamine + Cobyrinate ⇌ 2 ADP + 2 Phosphate + 2 L-Glutamate + 2 H+ + Cob(II)yrinate diamide  (cytosol)

22. adenosylcobyric acid:(R)-1-aminopropan-2-yl phosphate ligase (rxn04384), EC 6.3.1.10
   ATP + (R)-1-Aminopropan-2-yl phosphate + Adenosylcobyric acid ⇌ ADP + Phosphate + 2 H+ + Adenosyl cobinamide phosphate  (cytosol)

23. Adenosyl cobinamide kinase (rxn03536), EC 2.7.1.156
   ADP + H+ + Adenosyl cobinamide phosphate → ATP + Adenosyl cobinamide  (cytosol)

24. adenosylcobyric acid:(R)-1-aminopropan-2-ol ligase (ADP-forming) (rxn05054), EC 6.3.1.10
   ADP + Phosphate + H+ + Adenosyl cobinamide → ATP + 1-Aminopropan-2-ol + Adenosylcobyric acid  (cytosol)

25. Adenosyl cobinamide phosphate guanyltransferase (rxn03537), EC 2.7.7.62
   GTP + H+ + Adenosyl cobinamide phosphate ⇌ PPi + Adenosylcobinamide-GDP  (cytosol)

26. Adenosylcobalamin 5'-phosphate synthase (rxn03538), EC 2.7.8.26
   alpha-Ribazole + Adenosylcobinamide-GDP ⇌ GMP + Calomide  (cytosol)

27. rxn04413, EC 2.7.1.156
   GDP + H+ + Adenosyl cobinamide phosphate → GTP + Adenosyl cobinamide  (cytosol)

28. Uroporphyrinogen-III carboxy-lyase (rxn02288), EC 4.1.1.37
   4 H+ + UroporphyrinogenIII ⇌ 4 CO2 + CoproporphyrinogenIII  (cytosol)

29. S-Adenosyl-L-methionine:uroporphyrin-III C-methyltransferase (rxn02056), EC 4.99.1.4
   2 H+ + Siroheme → Sirohydrochlorin + Fe2+  (cytosol)

30. S-Adenosyl-L-methionine:uroporphyrin-III C-methyltransferase (rxn02774), EC 1.3.1.76, 2.1.1.107
   NADH + H+ + Sirohydrochlorin → NAD + Precorrin 2  (cytosol)

31. Protoporphyrin ferro-lyase (rxn00224), EC 4.99.1.1
   Protoporphyrin + Fe2+ → Heme + 2 H+  (cytosol)

32. Nicotinate-nucleotide:dimethylbenzimidazole (rxn02897), EC 2.4.2.21
   Nicotinate ribonucleotide + Dimethylbenzimidazole ⇌ H+ + Niacin + alpha-Ribazole 5'-phosphate  (cytosol)

33. alpha-ribazole 5-phosphate phosphatase (rxn03150), EC 3.1.3.73
   H2O + alpha-Ribazole 5'-phosphate → Phosphate + H+ + alpha-Ribazole  (cytosol)

34. Uroporphyrinogen I carboxy-lyase (rxn03384), EC 4.1.1.37
   4 H+ + UroporphyrinogenI ⇌ 4 CO2 + CoproporphyrinogenI  (cytosol)

35. precorrin-6Y:NADP+ oxidoreductase (rxn03492), EC 1.3.1.54
   NADP + Precorrin 6B ⇌ NADPH + H+ + Precorrin 6A  (cytosol)

36. sirohydrochlorin cobalt-lyase (rxn04045), EC 4.99.1.3
   Cobalt-precorrin 2 → 2 H+ + Co2+ + Sirohydrochlorin  (cytosol)

37. precorrin-6A reductase (rxn04050), EC 1.3.1.54
   NADPH + H+ + Cobalt-precorrin 6 ⇌ NADP + Cobalt-precorrin 6B  (cytosol)

38. precorrin-8X methylmutase (rxn04052), EC 5.4.1.2
   Cobalt-precorrin 8 ⇌ Cobyrinate  (cytosol)

39. L-threonine-O-3-phosphate carboxy-lyase (rxn04385), EC 4.1.1.81
   H+ + L-Threonine phosphate → CO2 + (R)-1-Aminopropan-2-yl phosphate  (cytosol)